Peroxisome - Burkholderia sp. PAMC 28687
KEGG pathway bui04146
Organism: Burkholderia sp. PAMC 28687 (Prokaryotes > Bacteria > Betaproteobacteria > Burkholderia)
The steps and any description are KEGG's general ones. This genome's genes are matched to them by orthology.
Class: Cellular Processes > Transport and catabolism

Genes:
AX768_16880: carnitine dehydratase [K01796; EC 5.1.99.4]
AX768_12470: AMP-binding protein [K01897; EC 6.2.1.3]
AX768_13255: long-chain fatty acid--CoA ligase [K01897; EC 6.2.1.3]
AX768_17590: NADH pyrophosphatase [K03426; EC 3.6.1.22]
AX768_16520: serine--glyoxylate aminotransferase [K00830; EC 2.6.1.44, 2.6.1.45, 2.6.1.51]
AX768_02890: isocitrate dehydrogenase (NADP(+)) [K00031; EC 1.1.1.42]
AX768_22230: isocitrate dehydrogenase [K00031; EC 1.1.1.42]
AX768_26680: hydroxymethylglutaryl-CoA lyase [K01640; EC 4.1.3.4]
AX768_01425: catalase [K03781; EC 1.11.1.6]
AX768_17310: catalase [K03781; EC 1.11.1.6]
AX768_18425: caspase [K03781; EC 1.11.1.6]
katE (AX768_28010): catalase HPII [K03781; EC 1.11.1.6]
AX768_29965: caspase [K03781; EC 1.11.1.6]
AX768_03410: superoxide dismutase [K04565; EC 1.15.1.1]
AX768_12380: superoxide dismutase [K04564; EC 1.15.1.1]
AX768_21270: superoxide dismutase [K04564; EC 1.15.1.1]
